One subsystem of AGORA2 Escherichia coli 2735000, a genome-scale metabolic model of Escherichia coli 2735000, version 2.01: 13 reactions and 8 genes.

1. N-Acetyl-D-galactosaminyl-(N-acetylneuraminyl)-D-galactosyl-D-glucosylceramide Hydrolase
   N-Acetyl-D-galactosaminyl-1,4-beta-N-acetylneuraminyl-2,3-alpha-D- galactosyl-1,4-beta-D-glucosylceramide + H2O <=> N-acetylneuraminate + GA2  (cytosol)
   Genes: WP_032243354.1

2. (N-Acetylneuraminyl)-D-galactosyl-D-glucosylceramide hydrolase
   beta-D-Galactosyl-1,4-beta-D-glucosylceramide + N-acetylneuraminate <=> alpha-N-acetylneuraminosyl-(2->3)-beta-D-galactosyl-(1->4)-beta-D-glucosylceramide(1-) + H2O  (cytosol)
   Genes: WP_032243354.1

3. beta-D-Galactosyl-1,4-beta-D-glucosylceramide galactohydrolase
   beta-D-Galactosyl-1,4-beta-D-glucosylceramide + H2O <=> D-Galactose + D-glucosyl-N-acylsphingosine  (cytosol)
   Genes: EC2735000_RS01685

4. beta-D-Galactosyl-1,4-beta-D-glucosylceramide galactohydrolase
   beta-D-Galactosyl-1,4-beta-D-glucosylceramide + H2O <=> beta D-Galactose + D-glucosyl-N-acylsphingosine  (cytosol)
   Genes: EC2735000_RS01685

5. Phosphatidate Phosphatase, EC 3.1.3.4
   ceramide 1-phosphate(2-) + H2O => N-acylsphingosine + phosphate  (cytosol)
   Genes: WP_001388000.1

6. Sphingomyelin Synthase (Homo Sapiens)
   N-acylsphingosine + Phosphatidylcholine => diglyceride + sphingomyelin betaine  (cytosol)
   Genes: WP_000461657.1

7. Sphingomyelin Phosphodiesterase, EC 3.1.4.12
   H2O + sphingomyelin betaine => choline phosphate(1-) + N-acylsphingosine + H+  (cytosol)
   Genes: WP_001388792.1 or EC2735000_RS23820

8. S-Adenosyl-L-Methionine:Phosphodimethylethanolamine N-Methyltransferase, EC 2.1.1.103
   Phosphodimethylethanolamine + S-Adenosyl-L-methionine <=> S-Adenosyl-L-homocysteine + choline phosphate(1-)  (cytosol)
   Genes: WP_001713699.1

9. S-Adenosyl-L-Methionine:Methylethanolamine Phosphate N-Methyltransferase, EC 2.1.1.103
   N-methylethanolaminium phosphate(1-) + S-Adenosyl-L-methionine <=> Phosphodimethylethanolamine + S-Adenosyl-L-homocysteine + 2 H+  (cytosol)
   Genes: WP_001713699.1

10. Phosphatidate Phosphatase, EC 3.1.3.4
   H2O + sphingosine 1-phosphate(1-) => phosphate + sphingosine(1+)  (cytosol)
   Genes: WP_001388000.1

11. Sialidase, Cytosol (Neu2)
   N-acetylneuraminosyl-D-galactosyl-N-acetyl-D-galactosaminyl-(N-acetylneuraminosyl)-D-galactosyl-D-glucosylceramide dianion + H2O => N-acetylneuraminate + ganglioside GM1  (cytosol)
   Genes: WP_032243354.1

12. Serine C-Palmitoyltransferase, EC 2.3.1.50
   H+ + Palmitoyl-CoA (n-C16:0CoA) + L-serine => (2S)-1-hydroxy-3-oxooctadecan-2-aminium + CO2 + CoA  (cytosol)
   Genes: WP_001388740.1

13. 3-Sn-Phosphatidate Phosphohydrolase Sphingolipid Metabolism, EC 3.1.3.4
   H2O + (2S,3R)-2-azaniumyl-3-hydroxyoctadecyl phosphate => phosphate + sphinganine(1+)  (cytosol)
   Genes: WP_001388000.1

Subsystem: Sphingolipid metabolism